One subsystem of Alcanivorax-pacificus (paromita98/RECONSTRUCTION-OF-GENOME-SCALE-METABOLIC-MODEL), a genome-scale metabolic model of Isoalcanivorax pacificus: 3 reactions.

reaction | equation | compartment | EC | gene rule | PMID
L-serine ammonia-lyase | L-Serine → NH3 + Pyruvate | cytosol | 4.3.1.19, 4.2.1.16 | - | -
L-Serine hydro-lyase (deaminating) | L-Serine ⇌ H2O + Dehydroalanine | cytosol | 4.3.1.17, 4.2.1.13 | - | -
2-Aminoacrylate aminohydrolase | H2O + Dehydroalanine → NH3 + Pyruvate | cytosol | 4.3.1.17, 4.2.1.13 | - | -

Subsystem: L-serine degradation